Ascorbate and aldarate metabolism in an organism or community that the file does not name
Subsystem of S34_minglc_871_04-11-2021 (andreas-wagner-uzh/community-assembly-2022), a genome-scale metabolic model of an organism or community that the file does not name. It holds 7 reactions.
The model file names no subsystems; reactions are grouped by the subsystem or pathway that their identifiers have in BiGG, VMH, KEGG or MetaCyc, so a group may be only a fragment of its pathway.

1. D-Glucuronolactone:NAD+ oxidoreductase
   2 H2O + NAD + Glucurone <-> NADH + H+ + glcr  (cytosol)

2. 2-Dehydro-3-deoxy-L-pentanoate glycolaldehyde
   2-Dehydro-3-deoxy-L-pentonate <-> Pyruvate + gcald  (cytosol)

3. rxn00449
   L-xylo-Hexulonolactone -> L-Ascorbate  (cytosol)

4. L-Ascorbate:oxygen oxidoreductase
   O2 + 2 L-Ascorbate -> 2 H2O + 2 Dehydroascorbate  (cytosol)

5. Glutathione:dehydroascorbate oxidoreductase
   L-Ascorbate + gthox -> 2 GSH + Dehydroascorbate  (cytosol)

6. NADH:monodehydroascorbate oxidoreductase
   NAD + 2 L-Ascorbate -> NADH + H+ + 2 Monodehydroascorbate  (cytosol)

7. 2-Dehydro-3-deoxy-L-arabinonate hydro-lyase
   2-Dehydro-3-deoxy-L-pentonate <-> H2O + 2,5-Dioxopentanoate  (cytosol)